One subsystem of AGORA2 Moraxella catarrhalis BC8, a genome-scale metabolic model of Moraxella catarrhalis BC8, version 2.01: 29 reactions and 27 genes.
Reactions are grouped by the subsystem they have in other AGORA2 strains.

- (R)-2,3-Dihydroxy-3-methylpentanoate + NADP+ <=> (R)-3-Hydroxy-3-methyl-2-oxopentanoate + H+ + NADPH in the cytoplasm. (R)-2,3-Dihydroxy-3-methylpentanoate:NADP+ oxidoreductase (EC 1.1.1.86), encoded by ilvC [WP_003656936.1] or E9U_RS00565 or E9U_RS00565 or ilvC [WP_003656936.1].
- (S)-2-Aceto-2-hydroxybutanoate <=> (R)-3-Hydroxy-3-methyl-2-oxopentanoate in the cytoplasm. (S)-2-Aceto-2-hydroxybutanoate isomerase (EC 1.1.1.86, 5.4.99.3), encoded by E9U_RS00565 or ilvC [WP_003656936.1] or ilvC [WP_003656936.1] or E9U_RS00565.
- (S)-3-Hydroxyisobutyryl-CoA + H2O => 3-hydroxy-2-methylpropanoate + CoA + H+ in the cytoplasm. 3-hydroxyisobutyryl-CoA hydrolase (EC 3.1.2.4), encoded by E9U_RS02285 or E9U_RS02285.
- 3-hydroxy-2-methylpropanoate + NAD+ => 2-methyl-3-oxopropanoate + H+ + NADH in the cytoplasm. 3 hydroxyisobutyrate dehydrogenase (EC 1.1.1.31), encoded by E9U_RS01585.
- 2 isobutyryl-CoA(4-) + O2 => 2 2-Methylprop-2-enoyl-CoA + 2 H2O in the cytoplasm. acyl-CoA dehydrogenase (Isobutiryl-CoA) (EC 1.3.8.1), encoded by E9U_RS01795.
- L-2-aminoadipate(1-) + 3 ATP + L-cysteine + H2O + L-valine <=> 3 AMP + delta(L-2-Aminoadipyl)-L-cysteinyl-D-valine + 3 H+ + 3 Diphosphate in the cytoplasm. L-2-aminohexanedioate:L-cysteine:L-valine ligase (AMP-forming, valine-inverting), encoded by WP_003658778.1.
- (R)-2,3-Dihydroxy-3-methylbutanoate => 3-methyl-2-oxobutanoate + H2O in the cytoplasm. dihydroxy-acid dehydratase (2,3-dihydroxy-3-methylbutanoate) (EC 4.2.1.9), encoded by 857574.3.1226.peg.
- 3-Carboxy-3-hydroxy-4-methylpentanoate + CoA + H+ <=> 3-methyl-2-oxobutanoate + Acetyl-CoA + H2O in the cytoplasm. 3-methyl-2-oxobutanoate synthase (EC 2.3.3.13, 4.1.3.12), encoded by 857574.3.866.peg.
- 2-Oxoglutarate + L-valine <=> 3-methyl-2-oxobutanoate + L-glutamate in the cytoplasm. Valine Transaminase (EC 2.6.1.42, 2.6.1.6), encoded by 857574.3.931_18.peg.
- Pyruvate + L-valine <=> 3-methyl-2-oxobutanoate + L-alanine in the cytoplasm. Valine-pyruvate aminotransferase, reversible (EC 2.6.1.66), encoded by 857574.3.443.peg.
- 2-Oxoglutarate + L-isoleucine <=> 3-methyl-2-oxopentanoate + L-glutamate in the cytoplasm. Isoleucine Transaminase (EC 2.6.1.42), encoded by 857574.3.931_18.peg.
- 3-methyl-2-oxopentanoate + CoA + NAD+ => 2-methylbutanoyl-CoA(4-) + CO2 + NADH in the cytoplasm. 2-oxoisovalerate dehydrogenase (acylating; 3-methyl-2-oxopentanoate) (EC 1.2.1.25), no gene assigned.
- 2 2-methylbutanoyl-CoA(4-) + O2 => 2 2-methylcrotonoyl-CoA(4-) + 2 H2O in the cytoplasm. (S)-2-methylbutanoyl-CoA:oxygen 2,3-oxidoreductase (EC 1.3.8.1), encoded by E9U_RS01795.
- 2-Oxoglutarate + L-leucine <=> 4-methyl-2-oxopentanoate + L-glutamate in the cytoplasm. Leucine Transaminase (EC 2.6.1.42, 2.6.1.6, 2.6.1.67), encoded by 857574.3.931_18.peg.
- 4-methyl-2-oxopentanoate + CoA + NAD+ <=> CO2 + Isovaleryl-CoA + NADH in the cytoplasm. 2-oxoisovalerate dehydrogenase (acylating; 4-methyl-2-oxopentaoate) (EC 1.2.1.25), no gene assigned.
- (R)-2,3-Dihydroxy-3-methylpentanoate => 3-methyl-2-oxopentanoate + H2O in the cytoplasm. Dihydroxy-acid dehydratase (2,3-dihydroxy-3-methylpentanoate) (EC 4.2.1.9), encoded by 857574.3.1226.peg.
- D-erythro-3-Methylmalate + NAD+ => 2-Oxobutanoate + CO2 + NADH in the cytoplasm. (2R,3S)-3-methylmalate:NAD+ oxidoreductase, encoded by 857574.3.1049.peg.
- 2-Oxobutanoate + Hydroxy ethyl Thiamin diphosphate <=> (S)-2-Aceto-2-hydroxybutanoate + Thiamine diphosphate in the cytoplasm. (S)-2-Aceto-2-hydroxybutanoate pyruvate-lyase (carboxylating) (EC 2.2.1.6), encoded by 857574.3.132_7.peg or 857574.3.133_6.peg.
- H+ + Pyruvate + Thiamine diphosphate => CO2 + Hydroxy ethyl Thiamin diphosphate in the cytoplasm. pyruvatethiamin diphosphate acetaldehydetransferase (EC 2.2.1.6), encoded by ((E9U_RS00570 or ilvN [WP_003656937.1]) and E9U_RS00575) or E9U_RS03220.
- (S)-2-Acetolactate + Thiamine diphosphate <=> Hydroxy ethyl Thiamin diphosphate + Pyruvate in the cytoplasm. 2-Acetolactate pyruvate-lyase (carboxylating) (EC 2.2.1.6), encoded by 857574.3.132_7.peg or 857574.3.133_6.peg.
- S-Acetyldihydrolipoamide + Thiamine diphosphate => Hydroxy ethyl Thiamin diphosphate + lipoamide in the cytoplasm. Lipoamide synthase (EC 1.2.4.1), encoded by E9U_RS03220.
- 3-Carboxy-2-hydroxy-4-methylpentanoate + NAD+ <=> 3-Carboxy-4-methyl-2-oxopentanoate + H+ + NADH in the cytoplasm. 3-isopropylmalate dehydrogenase (EC 1.1.1.85), encoded by 857574.3.1049.peg.
- 3-Carboxy-4-methyl-2-oxopentanoate + H+ => 4-methyl-2-oxopentanoate + CO2 in the cytoplasm. 2-Oxo-4-methyl-3-carboxypentanoate decarboxylation (EC 1.1.1.85), no gene assigned.
- 3-Carboxy-2-hydroxy-4-methylpentanoate <=> 2-Isopropylmaleate + H2O in the cytoplasm. 3-isopropylmalate dehydratase (EC 4.2.1.33), encoded by 857574.3.1046_15.peg or 857574.3.1047_16.peg.
- 2-Isopropylmaleate + H2O <=> 3-Carboxy-3-hydroxy-4-methylpentanoate in the cytoplasm. 2-isopropylmalate hydratase (EC 4.2.1.33), encoded by 857574.3.1046_15.peg or 857574.3.1047_16.peg.
- (R)-2,3-Dihydroxy-3-methylbutanoate + NADP+ <=> (S)-2-Acetolactate + H+ + NADPH in the cytoplasm. ketol-acid reductoisomerase (2,3-dihydroxy-3-methylbutanoate) (EC 1.1.1.86), encoded by E9U_RS00565 or ilvC [WP_003656936.1] or ilvC [WP_003656936.1] or E9U_RS00565.
- 2-methylacetoacetyl-CoA(4-) + CoA => Acetyl-CoA + Propanoyl-CoA in the cytoplasm. 2-Methylacetyl-CoA thiolase (EC 2.3.1.16), encoded by E9U_RS01580 or E9U_RS05505.
- L-erythro-3-Methylmalyl-CoA <=> H2O + H+ + Mesaconyl-CoA in the cytoplasm. (2R,3S)-2-methylmalyl-CoA hydro-lyase (2-methylfumaryl-CoA-forming), encoded by WP_003670872.1 or E9U_RS08950 or E9U_RS01585.
- Acetoacetate + Succinyl-CoA <=> Acetoacetyl-CoA + Succinate in the cytoplasm. 3-oxoacid CoA-transferase (Succinyl-CoA: acetoacetate) (EC 2.8.3.5), encoded by E9U_RS07015 or E9U_RS07010 or E9U_RS07005 or E9U_RS07000.

Subsystem: Valine, leucine, and isoleucine metabolism